Pentose and glucuronate interconversions in an organism or community that the file does not name
Subsystem of FNEB7-bin-2_model_KBase_model (celawson87/reverseEcology), a genome-scale metabolic model of an organism or community that the file does not name. It holds 4 reactions and 10 genes.
The model file names no subsystems; reactions are grouped by the subsystem or pathway that their identifiers have in BiGG, VMH, KEGG or MetaCyc, so a group may be only a fragment of its pathway.

1. UDP glucose NAD 6 oxidoreductase, EC 1.1.1.22
   H2O + 2 NAD + UDP-glucose <=> 2 NADH + 3 H+ + UDPglucuronate  (cytosol_0)
   Genes: FNEB7-bin-2.genome.CDS.2334 or FNEB7-bin-2.genome.CDS.1760 or FNEB7-bin-2.genome.CDS.1422

2. L Arabinose aldose ketose isomerase, EC 5.3.1.4
   L-Arabinose <=> L-Ribulose  (cytosol_0)
   Genes: FNEB7-bin-2.genome.CDS.1688

3. D xylose aldose ketose isomerase, EC 5.3.1.5
   Xylose <=> D-Lyxulose  (cytosol_0)
   Genes: ((FNEB7-bin-2.genome.CDS.2349 or FNEB7-bin-2.genome.CDS.2458)) or ((FNEB7-bin-2.genome.CDS.2538 or FNEB7-bin-2.genome.CDS.2072))

4. ATP:D-xylulose 5-phosphotransferase, EC 2.7.1.17
   ATP + D-Lyxulose <=> ADP + H+ + D-Xylulose5-phosphate  (cytosol_0)
   Genes: FNEB7-bin-2.genome.CDS.1362 or FNEB7-bin-2.genome.CDS.2248